workspaceTestingODEs20thAug (franciscozorrilla/Chalmers-iGEM2018): Pyruvate metabolism
Organism: an organism or community that the file does not name
23 reactions.

- acetaldehyde + H2O + NAD+ ⇌ acetate + H+ + NADH in the cytosol. HMR_1568 (EC 1.2.1.4, 1.2.1.5), no gene assigned.
- H+ + methylglyoxal + NADH ⇌ lactaldehyde + NAD+ in the cytosol. HMR_3854 (EC 1.1.1.21), no gene assigned.
- H+ + lactaldehyde + NADPH ⇌ NADP+ + propane-1,2-diol in the cytosol. Propane-1, 2-Diol:NAD+ 1-Oxidoreductase (EC 1.1.1.21), no gene assigned.
- H+ + hydroxyacetone + NADPH ⇌ NADP+ + propane-1,2-diol in the cytosol. HMR_8500 (EC 1.1.1.21, 1.1.1.2), no gene assigned.
- NAD+ + propane-1,2-diol ⇌ D-lactaldehyde + H+ + NADH in the cytosol. HMR_8507 (EC 1.1.1.1), no gene assigned.
- H+ + methylglyoxal + NADPH ⇌ D-lactaldehyde + NADP+ in the cytosol. HMR_8501 (EC 1.1.1.79, 1.1.1.81), no gene assigned.
- D-lactaldehyde + GSH + NAD+ ⇌ (R)-S-lactoylglutathione + H+ + NADH in the cytosol. HMR_8502 (EC 1.1.1.1), no gene assigned.
- GSH + methylglyoxal ⇌ (R)-S-lactoylglutathione in the cytosol. HMR_3853 (EC 4.4.1.5), no gene assigned.
- (R)-S-lactoylglutathione + H2O ⇌ D-lactate + GSH in the cytosol. HMR_3857 (EC 3.1.2.6), no gene assigned.
- D-lactate [cytosol] + 2 ferricytochrome C [mitochondria] ⇌ 2 ferrocytochrome C [mitochondria] + 2 H+ [cytosol] + pyruvate [cytosol]. (R)-Lactate:Ferricytochrome-C 2-Oxidoreductase (EC 1.1.2.4), no gene assigned.
- malate + NADP+ ⇌ CO2 + H+ + NADPH + pyruvate in the cytosol. HMR_4089 (EC 1.1.1.40), no gene assigned.
- D-lactate + NAD+ ⇌ H+ + NADH + pyruvate in the cytosol. HMR_8512 (EC 1.1.2.4), no gene assigned.
- D-lactaldehyde + H2O + NAD+ ⇌ D-lactate + H+ + NADH in the cytosol. HMR_8504 (EC 1.2.1.3), no gene assigned.
- D-lactaldehyde + H+ + NADPH ⇌ NADP+ + propane-1,2-diol in the cytosol. HMR_8509 (EC 1.1.1.21, 1.1.1.2), no gene assigned.
- NAD+ + propane-1,2-diol ⇌ H+ + lactaldehyde + NADH in the cytosol. HMR_8508 (EC 1.1.1.1), no gene assigned.
- H2O + lactaldehyde + NAD+ ⇌ H+ + L-lactate + NADH in the cytosol. HMR_8503 (EC 1.2.1.4, 1.2.1.5), no gene assigned.
- (R)-S-lactoylglutathione + H2O ⇌ D-lactate + GSH in the mitochondria. HMR_8511 (EC 3.1.2.6), no gene assigned.
- malate + NAD+ ⇌ CO2 + H+ + NADH + pyruvate in the mitochondria. HMR_4087 (EC 1.1.1.38, 1.1.1.39), no gene assigned.
- malate + NADP+ ⇌ CO2 + H+ + NADPH + pyruvate in the mitochondria. HMR_4091 (EC 1.1.1.40), no gene assigned.
- ATP + H+ + HCO3- + pyruvate ⇌ ADP + OAA + Pi in the mitochondria. HMR_4143 (EC 6.4.1.1), no gene assigned.
- GTP + OAA ⇌ CO2 + GDP + PEP in the mitochondria. HMR_4103 (EC 4.1.1.32), no gene assigned.
- GTP + OAA ⇌ CO2 + GDP + PEP in the cytosol. HMR_4101 (EC 4.1.1.32), no gene assigned.
- H+ + methylglyoxal + NADPH ⇌ hydroxyacetone + NADP+ in the cytosol. HMR_8497 (EC 1.1.1.21, 1.1.1.2), no gene assigned.